nitrate reduction VI (assimilatory) in an organism or community that the file does not name
Subsystem of Oxford Tomato Core Model (corihart/Thesis_code), a genome-scale metabolic model of an organism or community that the file does not name. It holds 8 reactions.

- 6 Reduced_ferredoxins + NITRITE + 8 PROTON -> AMMONIUM + 6 Oxidized_ferredoxins + 2 WATER in the p_00. FERREDOXIN--NITRITE-REDUCTASE-RXN:Ferredoxin--nitrite reductase (EC 1.7.7.1), no gene assigned.
- 0.65 ATP + GLT + AMMONIUM + 0.35 aATP -> 0.3 aPi + 0.5 aADP + GLN + 0.55 PROTON + 0.5 ADP + 0.7 Pi in the c_00. GLUTAMINESYN-RXN:Glutamate--ammonia ligase (EC 6.3.1.2), no gene assigned.
- 0.9 ATP + GLT + AMMONIUM + 0.1 aATP -> Pi + 0.8 ADP + GLN + 0.9 PROTON + 0.2 aADP in the m_00. GLUTAMINESYN-RXN:Glutamate--ammonia ligase (EC 6.3.1.2), no gene assigned.
- 0.1 aATP + GLT + 0.9 ATP + AMMONIUM -> 0.8 ADP + 0.2 aADP + 0.9 PROTON + Pi + GLN in the p_00. GLUTAMINESYN-RXN:Glutamate--ammonia ligase (EC 6.3.1.2), no gene assigned.
- NITRITE + 6 Reduced_ferredoxins + 8 PROTON -> AMMONIUM + 6 Oxidized_ferredoxins + 2 WATER in the p_12. FERREDOXIN--NITRITE-REDUCTASE-RXN:Ferredoxin--nitrite reductase (EC 1.7.7.1), no gene assigned.
- 0.65 ATP + GLT + AMMONIUM + 0.35 aATP -> 0.3 aPi + 0.5 aADP + GLN + 0.55 PROTON + 0.5 ADP + 0.7 Pi in the c_12. GLUTAMINESYN-RXN:Glutamate--ammonia ligase (EC 6.3.1.2), no gene assigned.
- 0.9 ATP + GLT + AMMONIUM + 0.1 aATP -> GLN + Pi + 0.8 ADP + 0.9 PROTON + 0.2 aADP in the m_12. GLUTAMINESYN-RXN:Glutamate--ammonia ligase (EC 6.3.1.2), no gene assigned.
- 0.1 aATP + GLT + 0.9 ATP + AMMONIUM -> 0.8 ADP + 0.2 aADP + 0.9 PROTON + Pi + GLN in the p_12. GLUTAMINESYN-RXN:Glutamate--ammonia ligase (EC 6.3.1.2), no gene assigned.